Pathway: Fatty acid biosynthesis - Bacillus thuringiensis serovar finitimus YBT-020
KEGG pathway btf00061
Organism: Bacillus thuringiensis serovar finitimus YBT-020 (Prokaryotes > Bacteria > Bacilli > Bacillus)
The steps and any description are KEGG's general ones. This genome's genes are matched to them by orthology.
Class: Metabolism > Lipid metabolism

Fatty acid biosynthesis, elongation (module M00083, complete in this genome):
(1) Acetyl-[acyl-carrier protein] + Malonyl-[acyl-carrier protein] => Acetoacetyl-[acp]. Acetyl-[acyl-carrier protein] + Malonyl-[acyl-carrier protein] <=> Acetoacetyl-[acp] + CO2 + Acyl-carrier protein (R04355, EC 2.3.1.179). Catalysed by 3-oxoacyl-[acyl-carrier-protein] synthase II: YBT020_05285, YBT020_06550, YBT020_25605.
(2) Acetoacetyl-[acp] <=> (3R)-3-Hydroxybutanoyl-[acyl-carrier protein]. (3R)-3-Hydroxybutanoyl-[acyl-carrier protein] + NADP+ <=> Acetoacetyl-[acp] + NADPH + H+ (R04533, EC 1.1.1.100). Catalysed by 3-oxoacyl-[acyl-carrier protein] reductase: YBT020_16420, fabG (YBT020_17410), fabG (YBT020_18560), fabG (YBT020_18900), fabG (YBT020_22750), YBT020_25530.
(3) (3R)-3-Hydroxybutanoyl-[acyl-carrier protein] <=> But-2-enoyl-[acyl-carrier protein]. (3R)-3-Hydroxybutanoyl-[acyl-carrier protein] <=> But-2-enoyl-[acyl-carrier protein] + H2O (R04428, EC 4.2.1.59). Catalysed by 3-hydroxyacyl-[acyl-carrier-protein] dehydratase: YBT020_14490, fabZ (YBT020_26320).
(4) But-2-enoyl-[acyl-carrier protein] <=> Butyryl-[acp]. Butyryl-[acp] + NAD+ <=> But-2-enoyl-[acyl-carrier protein] + NADH + H+ (R04429, EC 1.3.1.9). Catalysed by enoyl-[acyl-carrier protein] reductase I: YBT020_06755. Alternatively: Butyryl-[acp] + NADP+ <=> But-2-enoyl-[acyl-carrier protein] + NADPH + H+ (R04430, EC 1.3.1.10). Catalysed by enoyl-[acyl-carrier protein] reductase I: YBT020_06755.
(5) Butyryl-[acp] + Malonyl-[acyl-carrier protein] => 3-Oxohexanoyl-[acp]. Butyryl-[acp] + Malonyl-[acyl-carrier protein] <=> 3-Oxohexanoyl-[acp] + CO2 + Acyl-carrier protein (R04952, EC 2.3.1.179). Catalysed by 3-oxoacyl-[acyl-carrier-protein] synthase II: YBT020_05285, YBT020_06550, YBT020_25605.
(6) 3-Oxohexanoyl-[acp] <=> (3R)-3-Hydroxyhexanoyl-[acyl-carrier protein]. (3R)-3-Hydroxyhexanoyl-[acyl-carrier protein] + NADP+ <=> 3-Oxohexanoyl-[acp] + NADPH + H+ (R04953, EC 1.1.1.100). Catalysed by 3-oxoacyl-[acyl-carrier protein] reductase: YBT020_16420, fabG, YBT020_25530.
(7) (3R)-3-Hydroxyhexanoyl-[acyl-carrier protein] <=> trans-Hex-2-enoyl-[acp]. (3R)-3-Hydroxyhexanoyl-[acyl-carrier protein] <=> trans-Hex-2-enoyl-[acp] + H2O (R04954, EC 4.2.1.59). Catalysed by 3-hydroxyacyl-[acyl-carrier-protein] dehydratase: YBT020_14490, fabZ.
(8) trans-Hex-2-enoyl-[acp] <=> Hexanoyl-[acp]. Hexanoyl-[acp] + NAD+ <=> trans-Hex-2-enoyl-[acp] + NADH + H+ (R04955, EC 1.3.1.9). Catalysed by enoyl-[acyl-carrier protein] reductase I: YBT020_06755. Alternatively: Hexanoyl-[acp] + NADP+ <=> trans-Hex-2-enoyl-[acp] + NADPH + H+ (R04956, EC 1.3.1.10). Catalysed by enoyl-[acyl-carrier protein] reductase I: YBT020_06755.
(9) Hexanoyl-[acp] + Malonyl-[acyl-carrier protein] => 3-Oxooctanoyl-[acp]. Hexanoyl-[acp] + Malonyl-[acyl-carrier protein] <=> 3-Oxooctanoyl-[acp] + CO2 + Acyl-carrier protein (R04957, EC 2.3.1.179). Catalysed by 3-oxoacyl-[acyl-carrier-protein] synthase II: YBT020_05285, YBT020_06550, YBT020_25605.
(10) 3-Oxooctanoyl-[acp] <=> (3R)-3-Hydroxyoctanoyl-[acyl-carrier protein]. (3R)-3-Hydroxyoctanoyl-[acyl-carrier protein] + NADP+ <=> 3-Oxooctanoyl-[acp] + NADPH + H+ (R04536, EC 1.1.1.100). Catalysed by 3-oxoacyl-[acyl-carrier protein] reductase: YBT020_16420, fabG, YBT020_25530.
(11) (3R)-3-Hydroxyoctanoyl-[acyl-carrier protein] <=> trans-Oct-2-enoyl-[acp]. (3R)-3-Hydroxyoctanoyl-[acyl-carrier protein] <=> trans-Oct-2-enoyl-[acp] + H2O (R04537, EC 4.2.1.59). Catalysed by 3-hydroxyacyl-[acyl-carrier-protein] dehydratase: YBT020_14490, fabZ.
(12) trans-Oct-2-enoyl-[acp] <=> Octanoyl-[acp]. Octanoyl-[acp] + NAD+ <=> trans-Oct-2-enoyl-[acp] + NADH + H+ (R04958, EC 1.3.1.9). Catalysed by enoyl-[acyl-carrier protein] reductase I: YBT020_06755. Alternatively: Octanoyl-[acp] + NADP+ <=> trans-Oct-2-enoyl-[acp] + NADPH + H+ (R04959, EC 1.3.1.10). Catalysed by enoyl-[acyl-carrier protein] reductase I: YBT020_06755.
(13) Octanoyl-[acp] + Malonyl-[acyl-carrier protein] => 3-Oxodecanoyl-[acp]. Octanoyl-[acp] + Malonyl-[acyl-carrier protein] <=> 3-Oxodecanoyl-[acp] + CO2 + Acyl-carrier protein (R04960, EC 2.3.1.179). Catalysed by 3-oxoacyl-[acyl-carrier-protein] synthase II: YBT020_05285, YBT020_06550, YBT020_25605.
(14) 3-Oxodecanoyl-[acp] <=> (3R)-3-Hydroxydecanoyl-[acyl-carrier protein]. (3R)-3-Hydroxydecanoyl-[acyl-carrier protein] + NADP+ <=> 3-Oxodecanoyl-[acp] + NADPH (R04534, EC 1.1.1.100). Catalysed by 3-oxoacyl-[acyl-carrier protein] reductase: YBT020_16420, fabG, YBT020_25530.
(15) (3R)-3-Hydroxydecanoyl-[acyl-carrier protein] <=> trans-Dec-2-enoyl-[acp]. (3R)-3-Hydroxydecanoyl-[acyl-carrier protein] <=> trans-Dec-2-enoyl-[acp] + H2O (R04535, EC 4.2.1.59). Catalysed by 3-hydroxyacyl-[acyl-carrier-protein] dehydratase: YBT020_14490, fabZ.
(16) trans-Dec-2-enoyl-[acp] <=> Decanoyl-[acp]. Decanoyl-[acp] + NAD+ <=> trans-Dec-2-enoyl-[acp] + NADH + H+ (R04961, EC 1.3.1.9). Catalysed by enoyl-[acyl-carrier protein] reductase I: YBT020_06755. Alternatively: Decanoyl-[acp] + NADP+ <=> trans-Dec-2-enoyl-[acp] + NADPH + H+ (R04962, EC 1.3.1.10). Catalysed by enoyl-[acyl-carrier protein] reductase I: YBT020_06755.
(17) Decanoyl-[acp] + Malonyl-[acyl-carrier protein] => 3-Oxododecanoyl-[acp]. Decanoyl-[acp] + Malonyl-[acyl-carrier protein] <=> 3-Oxododecanoyl-[acp] + CO2 + Acyl-carrier protein (R04963, EC 2.3.1.179). Catalysed by 3-oxoacyl-[acyl-carrier-protein] synthase II: YBT020_05285, YBT020_06550, YBT020_25605.
(18) 3-Oxododecanoyl-[acp] <=> (3R)-3-Hydroxydodecanoyl-[acyl-carrier protein]. (3R)-3-Hydroxydodecanoyl-[acyl-carrier protein] + NADP+ <=> 3-Oxododecanoyl-[acp] + NADPH + H+ (R04964, EC 1.1.1.100). Catalysed by 3-oxoacyl-[acyl-carrier protein] reductase: YBT020_16420, fabG, YBT020_25530.
(19) (3R)-3-Hydroxydodecanoyl-[acyl-carrier protein] <=> trans-Dodec-2-enoyl-[acp]. (3R)-3-Hydroxydodecanoyl-[acyl-carrier protein] <=> trans-Dodec-2-enoyl-[acp] + H2O (R04965, EC 4.2.1.59). Catalysed by 3-hydroxyacyl-[acyl-carrier-protein] dehydratase: YBT020_14490, fabZ.
(20) trans-Dodec-2-enoyl-[acp] <=> Dodecanoyl-[acyl-carrier protein]. Dodecanoyl-[acyl-carrier protein] + NAD+ <=> trans-Dodec-2-enoyl-[acp] + NADH + H+ (R04724, EC 1.3.1.9). Catalysed by enoyl-[acyl-carrier protein] reductase I: YBT020_06755. Alternatively: Dodecanoyl-[acyl-carrier protein] + NADP+ <=> trans-Dodec-2-enoyl-[acp] + NADPH + H+ (R04725, EC 1.3.1.10). Catalysed by enoyl-[acyl-carrier protein] reductase I: YBT020_06755.
(21) Dodecanoyl-[acyl-carrier protein] + Malonyl-[acyl-carrier protein] => 3-Oxotetradecanoyl-[acp]. Dodecanoyl-[acyl-carrier protein] + Malonyl-[acyl-carrier protein] <=> 3-Oxotetradecanoyl-[acp] + CO2 + Acyl-carrier protein (R04726, EC 2.3.1.179). Catalysed by 3-oxoacyl-[acyl-carrier-protein] synthase II: YBT020_05285, YBT020_06550, YBT020_25605.
(22) 3-Oxotetradecanoyl-[acp] <=> (3R)-3-Hydroxytetradecanoyl-[acyl-carrier protein]. (3R)-3-Hydroxytetradecanoyl-[acyl-carrier protein] + NADP+ <=> 3-Oxotetradecanoyl-[acp] + NADPH + H+ (R04566, EC 1.1.1.100). Catalysed by 3-oxoacyl-[acyl-carrier protein] reductase: YBT020_16420, fabG, YBT020_25530.
(23) (3R)-3-Hydroxytetradecanoyl-[acyl-carrier protein] <=> trans-Tetradec-2-enoyl-[acp]. (3R)-3-Hydroxytetradecanoyl-[acyl-carrier protein] <=> trans-Tetradec-2-enoyl-[acp] + H2O (R04568, EC 4.2.1.59). Catalysed by 3-hydroxyacyl-[acyl-carrier-protein] dehydratase: YBT020_14490, fabZ.
(24) trans-Tetradec-2-enoyl-[acp] <=> Tetradecanoyl-[acp]. Tetradecanoyl-[acp] + NAD+ <=> trans-Tetradec-2-enoyl-[acp] + NADH + H+ (R04966, EC 1.3.1.9). Catalysed by enoyl-[acyl-carrier protein] reductase I: YBT020_06755. Alternatively: Tetradecanoyl-[acp] + NADP+ <=> trans-Tetradec-2-enoyl-[acp] + NADPH + H+ (R04967, EC 1.3.1.10). Catalysed by enoyl-[acyl-carrier protein] reductase I: YBT020_06755.
(25) Tetradecanoyl-[acp] + Malonyl-[acyl-carrier protein] => 3-Oxohexadecanoyl-[acp]. Tetradecanoyl-[acp] + Malonyl-[acyl-carrier protein] <=> 3-Oxohexadecanoyl-[acp] + CO2 + Acyl-carrier protein (R04968, EC 2.3.1.179). Catalysed by 3-oxoacyl-[acyl-carrier-protein] synthase II: YBT020_05285, YBT020_06550, YBT020_25605.
(26) 3-Oxohexadecanoyl-[acp] <=> (3R)-3-Hydroxypalmitoyl-[acyl-carrier protein]. (3R)-3-Hydroxypalmitoyl-[acyl-carrier protein] + NADP+ <=> 3-Oxohexadecanoyl-[acp] + NADPH + H+ (R04543, EC 1.1.1.100). Catalysed by 3-oxoacyl-[acyl-carrier protein] reductase: YBT020_16420, fabG, YBT020_25530.
(27) (3R)-3-Hydroxypalmitoyl-[acyl-carrier protein] <=> trans-Hexadec-2-enoyl-[acp]. (3R)-3-Hydroxypalmitoyl-[acyl-carrier protein] <=> trans-Hexadec-2-enoyl-[acp] + H2O (R04544, EC 4.2.1.59). Catalysed by 3-hydroxyacyl-[acyl-carrier-protein] dehydratase: YBT020_14490, fabZ.
(28) trans-Hexadec-2-enoyl-[acp] <=> Hexadecanoyl-[acp]. Hexadecanoyl-[acp] + NAD+ <=> trans-Hexadec-2-enoyl-[acp] + NADH + H+ (R04969, EC 1.3.1.9). Catalysed by enoyl-[acyl-carrier protein] reductase I: YBT020_06755. Alternatively: Hexadecanoyl-[acp] + NADP+ <=> trans-Hexadec-2-enoyl-[acp] + NADPH + H+ (R04970, EC 1.3.1.10). Catalysed by enoyl-[acyl-carrier protein] reductase I: YBT020_06755.

Fatty acid biosynthesis, initiation (module M00082, complete in this genome):
(1) Acetyl-CoA <=> Malonyl-CoA. ATP + Acetyl-CoA + HCO3- <=> ADP + Orthophosphate + Malonyl-CoA (R00742, EC 6.4.1.2). Catalysed by acetyl-CoA carboxylase, biotin carboxylase subunit: YBT020_12695, YBT020_20650; acetyl-CoA carboxylase carboxyl transferase subunit alpha: YBT020_22620; acetyl-CoA carboxylase carboxyl transferase subunit beta: YBT020_22625; acetyl-CoA carboxylase biotin carboxyl carrier protein: YBT020_12700, YBT020_20655.
(2) Malonyl-CoA => Malonyl-[acyl-carrier protein]. Malonyl-CoA + Acyl-carrier protein <=> CoA + Malonyl-[acyl-carrier protein] (R01626, EC 2.3.1.39). Catalysed by [acyl-carrier-protein] S-malonyltransferase: YBT020_18905, YBT020_25520, YBT020_25525.
(3) From the substrate of step 1: Acetyl-CoA => Acetyl-[acyl-carrier protein]. Reaction R01624. No gene is listed for this step.
(4) Acetyl-[acyl-carrier protein] + Malonyl-[acyl-carrier protein] => Acetoacetyl-[acp]. Reaction R04355 (YBT020_05285, YBT020_06550, YBT020_25605), as in step 1 of module M00083.
- Alternative to steps 3-4: Acetyl-CoA + Malonyl-[acyl-carrier protein] => Acetoacetyl-[acp]. Acetyl-CoA + Malonyl-[acyl-carrier protein] <=> Acetoacetyl-[acp] + CoA + CO2 (R10707, EC 2.3.1.180). Catalysed by 3-oxoacyl-[acyl-carrier-protein] synthase III: YBT020_06545, YBT020_09565, YBT020_10020, YBT020_16010, YBT020_25500.

Further reactions:
- Hexadecanoic acid => Palmitoyl-CoA. ATP + Hexadecanoic acid + CoA <=> AMP + Palmitoyl-CoA + Diphosphate (R01280, EC 6.2.1.3). Catalysed by long-chain-fatty-acid---CoA ligase: YBT020_06155, YBT020_22250, YBT020_25515.
- Acyl-[acyl-carrier protein] + Malonyl-[acyl-carrier protein] => 3-Oxoacyl-[acyl-carrier protein]. Acyl-[acyl-carrier protein] + Malonyl-[acyl-carrier protein] <=> 3-Oxoacyl-[acyl-carrier protein] + CO2 + Acyl-carrier protein (R02768, EC 2.3.1.179). Catalysed by 3-oxoacyl-[acyl-carrier-protein] synthase II: YBT020_05285, YBT020_06550, YBT020_25605.
- 3-Oxoacyl-[acyl-carrier protein] <=> (3R)-3-Hydroxyacyl-[acyl-carrier protein]. (3R)-3-Hydroxyacyl-[acyl-carrier protein] + NADP+ <=> 3-Oxoacyl-[acyl-carrier protein] + NADPH + H+ (R02767, EC 1.1.1.100). Catalysed by 3-oxoacyl-[acyl-carrier protein] reductase: YBT020_16420, fabG, YBT020_25530.
- (3R)-3-Hydroxyacyl-[acyl-carrier protein] <=> trans-2,3-Dehydroacyl-[acyl-carrier protein]. (3R)-3-Hydroxyacyl-[acyl-carrier protein] <=> trans-2,3-Dehydroacyl-[acyl-carrier protein] + H2O (R10208, EC 4.2.1.59). Catalysed by 3-hydroxyacyl-[acyl-carrier-protein] dehydratase: YBT020_14490, fabZ.
- trans-2,3-Dehydroacyl-[acyl-carrier protein] <=> Acyl-[acyl-carrier protein]. Acyl-[acyl-carrier protein] + NAD+ <=> trans-2,3-Dehydroacyl-[acyl-carrier protein] + NADH + H+ (R01403, EC 1.3.1.9). Catalysed by enoyl-[acyl-carrier protein] reductase I: YBT020_06755.
- trans-2,3-Dehydroacyl-[acyl-carrier protein] <=> Acyl-[acyl-carrier protein]. Acyl-[acyl-carrier protein] + NADP+ <=> trans-2,3-Dehydroacyl-[acyl-carrier protein] + NADPH + H+ (R01404, EC 1.3.1.10). Catalysed by enoyl-[acyl-carrier protein] reductase I: YBT020_06755.
- Hexadecanoyl-[acp] + Malonyl-[acyl-carrier protein] => 3-Oxostearoyl-[acp]. Hexadecanoyl-[acp] + Malonyl-[acyl-carrier protein] <=> 3-Oxostearoyl-[acp] + Acyl-carrier protein + CO2 (R07762, EC 2.3.1.179). Catalysed by 3-oxoacyl-[acyl-carrier-protein] synthase II: YBT020_05285, YBT020_06550, YBT020_25605.
- 3-Oxostearoyl-[acp] <=> (3R)-3-Hydroxyoctadecanoyl-[acyl-carrier protein]. 3-Oxostearoyl-[acp] + NADPH + H+ <=> (3R)-3-Hydroxyoctadecanoyl-[acyl-carrier protein] + NADP+ (R07763, EC 1.1.1.100). Catalysed by 3-oxoacyl-[acyl-carrier protein] reductase: YBT020_16420, fabG, YBT020_25530.
- (3R)-3-Hydroxyoctadecanoyl-[acyl-carrier protein] <=> (2E)-Octadecenoyl-[acp]. (3R)-3-Hydroxyoctadecanoyl-[acyl-carrier protein] <=> (2E)-Octadecenoyl-[acp] + H2O (R07764, EC 2.3.1.-, 4.2.1.-). Catalysed by 3-hydroxyacyl-[acyl-carrier-protein] dehydratase: YBT020_14490, fabZ.
- (2E)-Octadecenoyl-[acp] <=> Octadecanoyl-[acyl-carrier protein]. (2E)-Octadecenoyl-[acp] + NADH + H+ <=> Octadecanoyl-[acyl-carrier protein] + NAD+ (R07765, EC 1.3.1.9). Catalysed by enoyl-[acyl-carrier protein] reductase I: YBT020_06755.
- Long-chain fatty acid => Long-chain acyl-CoA. ATP + Long-chain fatty acid + CoA <=> AMP + Diphosphate + Long-chain acyl-CoA (R00390, EC 6.2.1.3). Catalysed by long-chain-fatty-acid---CoA ligase: YBT020_06155, YBT020_22250, YBT020_25515.

Other genes on the map:
- YBT020_05265: coronafacic acid synthetase, acyl carrier protein component [K02078]
- acpP (YBT020_18895): acyl carrier protein [K02078]
- YBT020_25495: putative acyl-carrier protein [K02078]

Compounds on the reference map, across all species:
Acetyl-CoA; Malonyl-CoA; Palmitoyl-CoA; Acyl-[acyl-carrier protein]; Acyl-carrier protein; Hexadecanoic acid; Malonate; Long-chain fatty acid; 3-Oxoacyl-[acyl-carrier protein]; trans-2,3-Dehydroacyl-[acyl-carrier protein]; (9Z)-Octadecenoic acid; Oleoyl-[acyl-carrier protein]; Malonyl-[acyl-carrier protein]; (3R)-3-Hydroxyacyl-[acyl-carrier protein]; Octadecanoic acid; Decanoic acid; Dodecanoic acid; Long-chain acyl-CoA; Acetyl-[acyl-carrier protein]; Octadecanoyl-[acyl-carrier protein]; cis-Dec-3-enoyl-[acp]; But-2-enoyl-[acyl-carrier protein]; (3R)-3-Hydroxybutanoyl-[acyl-carrier protein]; (3R)-3-Hydroxydecanoyl-[acyl-carrier protein]; (3R)-3-Hydroxyoctanoyl-[acyl-carrier protein]; (3R)-3-Hydroxypalmitoyl-[acyl-carrier protein]; (3R)-3-Hydroxytetradecanoyl-[acyl-carrier protein]; Dodecanoyl-[acyl-carrier protein]; Acetoacetyl-[acp]; Butyryl-[acp]; 3-Oxohexanoyl-[acp]; (3R)-3-Hydroxyhexanoyl-[acyl-carrier protein]; trans-Hex-2-enoyl-[acp]; Hexanoyl-[acp]; 3-Oxooctanoyl-[acp]; trans-Oct-2-enoyl-[acp]; Octanoyl-[acp]; 3-Oxodecanoyl-[acp]; trans-Dec-2-enoyl-[acp]; Decanoyl-[acp]; 3-Oxododecanoyl-[acp]; (3R)-3-Hydroxydodecanoyl-[acyl-carrier protein]; trans-Dodec-2-enoyl-[acp]; 3-Oxotetradecanoyl-[acp]; trans-Tetradec-2-enoyl-[acp]; Tetradecanoyl-[acp]; 3-Oxohexadecanoyl-[acp]; trans-Hexadec-2-enoyl-[acp]; Hexadecanoyl-[acp]; Octanoic acid; Tetradecanoic acid; (9Z)-Hexadecenoic acid; 3-Oxostearoyl-[acp]; (3R)-3-Hydroxyoctadecanoyl-[acyl-carrier protein]; (2E)-Octadecenoyl-[acp]; Hexadecenoyl-[acyl-carrier protein]; Long-chain acyl-[acyl-carrier protein]; n-7 Unsaturated acyl-[acyl-carrier protein]

Modules complete in this genome:
- beta-Oxidation, acyl-CoA synthesis (M00086)
- Fatty acid biosynthesis, initiation (M00082)
- Fatty acid biosynthesis, elongation (M00083)

Related pathways:
- Citrate cycle (TCA cycle); Fatty acid degradation; Mycolic acid biosynthesis; beta-Alanine metabolism; Glycerolipid metabolism; Glycerophospholipid metabolism; Pyruvate metabolism; Lipoic acid metabolism
